One subsystem of ecModel_batch (SysBioChalmers/EnzymeConstrained_humanModels), a genome-scale metabolic model of Homo sapiens: 656 reactions and 6 genes (part 1 of 4).

1. (arm)
   ATP + CoA + oleate => pmet_HMR_2959  (endoplasmic reticulum)
   Genes: ACSL4 or ACSL3 or SLC27A2 or ACSL1 or ACSL5

2. (No1)
   0.0095785 prot_O60488 [extracellular] + pmet_HMR_2959 [endoplasmic reticulum] => AMP [endoplasmic reticulum] + oleoyl-CoA [endoplasmic reticulum] + PPi [endoplasmic reticulum]
   Genes: ACSL4

3. (No2)
   0.0095785 prot_O95573 [extracellular] + pmet_HMR_2959 [endoplasmic reticulum] => AMP [endoplasmic reticulum] + oleoyl-CoA [endoplasmic reticulum] + PPi [endoplasmic reticulum]
   Genes: ACSL3

4. (No3)
   0.0095785 prot_O14975 [extracellular] + pmet_HMR_2959 [endoplasmic reticulum] => AMP [endoplasmic reticulum] + oleoyl-CoA [endoplasmic reticulum] + PPi [endoplasmic reticulum]
   Genes: SLC27A2

5. (No4)
   0.0095785 prot_P33121 [extracellular] + pmet_HMR_2959 [endoplasmic reticulum] => AMP [endoplasmic reticulum] + oleoyl-CoA [endoplasmic reticulum] + PPi [endoplasmic reticulum]
   Genes: ACSL1

6. (No5)
   0.0095785 prot_Q9ULC5 [extracellular] + pmet_HMR_2959 [endoplasmic reticulum] => AMP [endoplasmic reticulum] + oleoyl-CoA [endoplasmic reticulum] + PPi [endoplasmic reticulum]
   Genes: ACSL5

7. (arm)
   AMP + lauroyl-CoA + PPi => pmet_HMR_2942  (endoplasmic reticulum)
   Genes: ACSL4 or ACSL3 or SLC27A2 or ACSL1 or ACSL5

8. (No1)
   0.00023148 prot_O60488 [extracellular] + pmet_HMR_2942 [endoplasmic reticulum] => ATP [endoplasmic reticulum] + CoA [endoplasmic reticulum] + lauric acid [endoplasmic reticulum]
   Genes: ACSL4

9. (reversible) (arm)
   ATP + CoA + lauric acid => pmet_HMR_2942_REV  (endoplasmic reticulum)
   Genes: ACSL4 or ACSL3 or SLC27A2 or ACSL1 or ACSL5

10. (reversible) (No1)
   0.0095785 prot_O60488 [extracellular] + pmet_HMR_2942_REV [endoplasmic reticulum] => AMP [endoplasmic reticulum] + lauroyl-CoA [endoplasmic reticulum] + PPi [endoplasmic reticulum]
   Genes: ACSL4

11. (reversible) (No2)
   0.0095785 prot_O95573 [extracellular] + pmet_HMR_2942_REV [endoplasmic reticulum] => AMP [endoplasmic reticulum] + lauroyl-CoA [endoplasmic reticulum] + PPi [endoplasmic reticulum]
   Genes: ACSL3

12. (reversible) (No3)
   0.0095785 prot_O14975 [extracellular] + pmet_HMR_2942_REV [endoplasmic reticulum] => AMP [endoplasmic reticulum] + lauroyl-CoA [endoplasmic reticulum] + PPi [endoplasmic reticulum]
   Genes: SLC27A2

13. (reversible) (No4)
   0.0095785 prot_P33121 [extracellular] + pmet_HMR_2942_REV [endoplasmic reticulum] => AMP [endoplasmic reticulum] + lauroyl-CoA [endoplasmic reticulum] + PPi [endoplasmic reticulum]
   Genes: ACSL1

14. (reversible) (No5)
   0.0095785 prot_Q9ULC5 [extracellular] + pmet_HMR_2942_REV [endoplasmic reticulum] => AMP [endoplasmic reticulum] + lauroyl-CoA [endoplasmic reticulum] + PPi [endoplasmic reticulum]
   Genes: ACSL5

15. (No2)
   0.00023148 prot_O95573 [extracellular] + pmet_HMR_2942 [endoplasmic reticulum] => ATP [endoplasmic reticulum] + CoA [endoplasmic reticulum] + lauric acid [endoplasmic reticulum]
   Genes: ACSL3

16. (No3)
   0.00023148 prot_O14975 [extracellular] + pmet_HMR_2942 [endoplasmic reticulum] => ATP [endoplasmic reticulum] + CoA [endoplasmic reticulum] + lauric acid [endoplasmic reticulum]
   Genes: SLC27A2

17. (No4)
   0.00023148 prot_P33121 [extracellular] + pmet_HMR_2942 [endoplasmic reticulum] => ATP [endoplasmic reticulum] + CoA [endoplasmic reticulum] + lauric acid [endoplasmic reticulum]
   Genes: ACSL1

18. (No5)
   0.00023148 prot_Q9ULC5 [extracellular] + pmet_HMR_2942 [endoplasmic reticulum] => ATP [endoplasmic reticulum] + CoA [endoplasmic reticulum] + lauric acid [endoplasmic reticulum]
   Genes: ACSL5

19. (arm)
   AMP + PPi + tridecanoyl-CoA => pmet_HMR_2943  (endoplasmic reticulum)
   Genes: ACSL4 or ACSL3 or SLC27A2 or ACSL1 or ACSL5

20. (No1)
   0.00023148 prot_O60488 [extracellular] + pmet_HMR_2943 [endoplasmic reticulum] => ATP [endoplasmic reticulum] + CoA [endoplasmic reticulum] + tridecylic acid [endoplasmic reticulum]
   Genes: ACSL4

21. (reversible) (arm)
   ATP + CoA + tridecylic acid => pmet_HMR_2943_REV  (endoplasmic reticulum)
   Genes: ACSL4 or ACSL3 or SLC27A2 or ACSL1 or ACSL5

22. (reversible) (No1)
   0.0095785 prot_O60488 [extracellular] + pmet_HMR_2943_REV [endoplasmic reticulum] => AMP [endoplasmic reticulum] + PPi [endoplasmic reticulum] + tridecanoyl-CoA [endoplasmic reticulum]
   Genes: ACSL4

23. (reversible) (No2)
   0.0095785 prot_O95573 [extracellular] + pmet_HMR_2943_REV [endoplasmic reticulum] => AMP [endoplasmic reticulum] + PPi [endoplasmic reticulum] + tridecanoyl-CoA [endoplasmic reticulum]
   Genes: ACSL3

24. (reversible) (No3)
   0.0095785 prot_O14975 [extracellular] + pmet_HMR_2943_REV [endoplasmic reticulum] => AMP [endoplasmic reticulum] + PPi [endoplasmic reticulum] + tridecanoyl-CoA [endoplasmic reticulum]
   Genes: SLC27A2

25. (reversible) (No4)
   0.0095785 prot_P33121 [extracellular] + pmet_HMR_2943_REV [endoplasmic reticulum] => AMP [endoplasmic reticulum] + PPi [endoplasmic reticulum] + tridecanoyl-CoA [endoplasmic reticulum]
   Genes: ACSL1

26. (reversible) (No5)
   0.0095785 prot_Q9ULC5 [extracellular] + pmet_HMR_2943_REV [endoplasmic reticulum] => AMP [endoplasmic reticulum] + PPi [endoplasmic reticulum] + tridecanoyl-CoA [endoplasmic reticulum]
   Genes: ACSL5

27. (No2)
   0.00023148 prot_O95573 [extracellular] + pmet_HMR_2943 [endoplasmic reticulum] => ATP [endoplasmic reticulum] + CoA [endoplasmic reticulum] + tridecylic acid [endoplasmic reticulum]
   Genes: ACSL3

28. (No3)
   0.00023148 prot_O14975 [extracellular] + pmet_HMR_2943 [endoplasmic reticulum] => ATP [endoplasmic reticulum] + CoA [endoplasmic reticulum] + tridecylic acid [endoplasmic reticulum]
   Genes: SLC27A2

29. (No4)
   0.00023148 prot_P33121 [extracellular] + pmet_HMR_2943 [endoplasmic reticulum] => ATP [endoplasmic reticulum] + CoA [endoplasmic reticulum] + tridecylic acid [endoplasmic reticulum]
   Genes: ACSL1

30. (No5)
   0.00023148 prot_Q9ULC5 [extracellular] + pmet_HMR_2943 [endoplasmic reticulum] => ATP [endoplasmic reticulum] + CoA [endoplasmic reticulum] + tridecylic acid [endoplasmic reticulum]
   Genes: ACSL5

31. (arm)
   AMP + myristoyl-CoA + PPi => pmet_HMR_2944  (endoplasmic reticulum)
   Genes: ACSL4 or ACSL3 or SLC27A2 or ACSL1 or ACSL5

32. (No1)
   0.00023148 prot_O60488 [extracellular] + pmet_HMR_2944 [endoplasmic reticulum] => ATP [endoplasmic reticulum] + CoA [endoplasmic reticulum] + myristic acid [endoplasmic reticulum]
   Genes: ACSL4

33. (reversible) (arm)
   ATP + CoA + myristic acid => pmet_HMR_2944_REV  (endoplasmic reticulum)
   Genes: ACSL4 or ACSL3 or SLC27A2 or ACSL1 or ACSL5

34. (reversible) (No1)
   0.0095785 prot_O60488 [extracellular] + pmet_HMR_2944_REV [endoplasmic reticulum] => AMP [endoplasmic reticulum] + myristoyl-CoA [endoplasmic reticulum] + PPi [endoplasmic reticulum]
   Genes: ACSL4

35. (reversible) (No2)
   0.0095785 prot_O95573 [extracellular] + pmet_HMR_2944_REV [endoplasmic reticulum] => AMP [endoplasmic reticulum] + myristoyl-CoA [endoplasmic reticulum] + PPi [endoplasmic reticulum]
   Genes: ACSL3

36. (reversible) (No3)
   0.0095785 prot_O14975 [extracellular] + pmet_HMR_2944_REV [endoplasmic reticulum] => AMP [endoplasmic reticulum] + myristoyl-CoA [endoplasmic reticulum] + PPi [endoplasmic reticulum]
   Genes: SLC27A2

37. (reversible) (No4)
   0.0095785 prot_P33121 [extracellular] + pmet_HMR_2944_REV [endoplasmic reticulum] => AMP [endoplasmic reticulum] + myristoyl-CoA [endoplasmic reticulum] + PPi [endoplasmic reticulum]
   Genes: ACSL1

38. (reversible) (No5)
   0.0095785 prot_Q9ULC5 [extracellular] + pmet_HMR_2944_REV [endoplasmic reticulum] => AMP [endoplasmic reticulum] + myristoyl-CoA [endoplasmic reticulum] + PPi [endoplasmic reticulum]
   Genes: ACSL5

39. (No2)
   0.00023148 prot_O95573 [extracellular] + pmet_HMR_2944 [endoplasmic reticulum] => ATP [endoplasmic reticulum] + CoA [endoplasmic reticulum] + myristic acid [endoplasmic reticulum]
   Genes: ACSL3

40. (No3)
   0.00023148 prot_O14975 [extracellular] + pmet_HMR_2944 [endoplasmic reticulum] => ATP [endoplasmic reticulum] + CoA [endoplasmic reticulum] + myristic acid [endoplasmic reticulum]
   Genes: SLC27A2

41. (No4)
   0.00023148 prot_P33121 [extracellular] + pmet_HMR_2944 [endoplasmic reticulum] => ATP [endoplasmic reticulum] + CoA [endoplasmic reticulum] + myristic acid [endoplasmic reticulum]
   Genes: ACSL1

42. (No5)
   0.00023148 prot_Q9ULC5 [extracellular] + pmet_HMR_2944 [endoplasmic reticulum] => ATP [endoplasmic reticulum] + CoA [endoplasmic reticulum] + myristic acid [endoplasmic reticulum]
   Genes: ACSL5

43. (arm)
   5-tetradecenoyl-CoA + AMP + PPi => pmet_HMR_2945  (endoplasmic reticulum)
   Genes: ACSL4 or ACSL3 or SLC27A2 or ACSL1 or ACSL5

44. (No1)
   0.00023148 prot_O60488 [extracellular] + pmet_HMR_2945 [endoplasmic reticulum] => ATP [endoplasmic reticulum] + CoA [endoplasmic reticulum] + physeteric acid [endoplasmic reticulum]
   Genes: ACSL4

45. (reversible) (arm)
   ATP + CoA + physeteric acid => pmet_HMR_2945_REV  (endoplasmic reticulum)
   Genes: ACSL4 or ACSL3 or SLC27A2 or ACSL1 or ACSL5

46. (reversible) (No1)
   0.0095785 prot_O60488 [extracellular] + pmet_HMR_2945_REV [endoplasmic reticulum] => 5-tetradecenoyl-CoA [endoplasmic reticulum] + AMP [endoplasmic reticulum] + PPi [endoplasmic reticulum]
   Genes: ACSL4

47. (reversible) (No2)
   0.0095785 prot_O95573 [extracellular] + pmet_HMR_2945_REV [endoplasmic reticulum] => 5-tetradecenoyl-CoA [endoplasmic reticulum] + AMP [endoplasmic reticulum] + PPi [endoplasmic reticulum]
   Genes: ACSL3

48. (reversible) (No3)
   0.0095785 prot_O14975 [extracellular] + pmet_HMR_2945_REV [endoplasmic reticulum] => 5-tetradecenoyl-CoA [endoplasmic reticulum] + AMP [endoplasmic reticulum] + PPi [endoplasmic reticulum]
   Genes: SLC27A2

49. (reversible) (No4)
   0.0095785 prot_P33121 [extracellular] + pmet_HMR_2945_REV [endoplasmic reticulum] => 5-tetradecenoyl-CoA [endoplasmic reticulum] + AMP [endoplasmic reticulum] + PPi [endoplasmic reticulum]
   Genes: ACSL1

50. (reversible) (No5)
   0.0095785 prot_Q9ULC5 [extracellular] + pmet_HMR_2945_REV [endoplasmic reticulum] => 5-tetradecenoyl-CoA [endoplasmic reticulum] + AMP [endoplasmic reticulum] + PPi [endoplasmic reticulum]
   Genes: ACSL5

51. (No2)
   0.00023148 prot_O95573 [extracellular] + pmet_HMR_2945 [endoplasmic reticulum] => ATP [endoplasmic reticulum] + CoA [endoplasmic reticulum] + physeteric acid [endoplasmic reticulum]
   Genes: ACSL3

52. (No3)
   0.00023148 prot_O14975 [extracellular] + pmet_HMR_2945 [endoplasmic reticulum] => ATP [endoplasmic reticulum] + CoA [endoplasmic reticulum] + physeteric acid [endoplasmic reticulum]
   Genes: SLC27A2

53. (No4)
   0.00023148 prot_P33121 [extracellular] + pmet_HMR_2945 [endoplasmic reticulum] => ATP [endoplasmic reticulum] + CoA [endoplasmic reticulum] + physeteric acid [endoplasmic reticulum]
   Genes: ACSL1

54. (No5)
   0.00023148 prot_Q9ULC5 [extracellular] + pmet_HMR_2945 [endoplasmic reticulum] => ATP [endoplasmic reticulum] + CoA [endoplasmic reticulum] + physeteric acid [endoplasmic reticulum]
   Genes: ACSL5

55. (arm)
   (9E)-tetradecenoic acid + ATP + CoA => pmet_HMR_2946  (endoplasmic reticulum)
   Genes: ACSL4 or ACSL3 or SLC27A2 or ACSL1 or ACSL5

56. (No1)
   0.0095785 prot_O60488 [extracellular] + pmet_HMR_2946 [endoplasmic reticulum] => (9E)-tetradecenoyl-CoA [endoplasmic reticulum] + AMP [endoplasmic reticulum] + PPi [endoplasmic reticulum]
   Genes: ACSL4

57. (reversible) (arm)
   (9E)-tetradecenoyl-CoA + AMP + PPi => pmet_HMR_2946_REV  (endoplasmic reticulum)
   Genes: ACSL4 or ACSL3 or SLC27A2 or ACSL1 or ACSL5

58. (reversible) (No1)
   0.00023148 prot_O60488 [extracellular] + pmet_HMR_2946_REV [endoplasmic reticulum] => (9E)-tetradecenoic acid [endoplasmic reticulum] + ATP [endoplasmic reticulum] + CoA [endoplasmic reticulum]
   Genes: ACSL4

59. (reversible) (No2)
   0.00023148 prot_O95573 [extracellular] + pmet_HMR_2946_REV [endoplasmic reticulum] => (9E)-tetradecenoic acid [endoplasmic reticulum] + ATP [endoplasmic reticulum] + CoA [endoplasmic reticulum]
   Genes: ACSL3

60. (reversible) (No3)
   0.00023148 prot_O14975 [extracellular] + pmet_HMR_2946_REV [endoplasmic reticulum] => (9E)-tetradecenoic acid [endoplasmic reticulum] + ATP [endoplasmic reticulum] + CoA [endoplasmic reticulum]
   Genes: SLC27A2

61. (reversible) (No4)
   0.00023148 prot_P33121 [extracellular] + pmet_HMR_2946_REV [endoplasmic reticulum] => (9E)-tetradecenoic acid [endoplasmic reticulum] + ATP [endoplasmic reticulum] + CoA [endoplasmic reticulum]
   Genes: ACSL1

62. (reversible) (No5)
   0.00023148 prot_Q9ULC5 [extracellular] + pmet_HMR_2946_REV [endoplasmic reticulum] => (9E)-tetradecenoic acid [endoplasmic reticulum] + ATP [endoplasmic reticulum] + CoA [endoplasmic reticulum]
   Genes: ACSL5

63. (No2)
   0.0095785 prot_O95573 [extracellular] + pmet_HMR_2946 [endoplasmic reticulum] => (9E)-tetradecenoyl-CoA [endoplasmic reticulum] + AMP [endoplasmic reticulum] + PPi [endoplasmic reticulum]
   Genes: ACSL3

64. (No3)
   0.0095785 prot_O14975 [extracellular] + pmet_HMR_2946 [endoplasmic reticulum] => (9E)-tetradecenoyl-CoA [endoplasmic reticulum] + AMP [endoplasmic reticulum] + PPi [endoplasmic reticulum]
   Genes: SLC27A2

65. (No4)
   0.0095785 prot_P33121 [extracellular] + pmet_HMR_2946 [endoplasmic reticulum] => (9E)-tetradecenoyl-CoA [endoplasmic reticulum] + AMP [endoplasmic reticulum] + PPi [endoplasmic reticulum]
   Genes: ACSL1

66. (No5)
   0.0095785 prot_Q9ULC5 [extracellular] + pmet_HMR_2946 [endoplasmic reticulum] => (9E)-tetradecenoyl-CoA [endoplasmic reticulum] + AMP [endoplasmic reticulum] + PPi [endoplasmic reticulum]
   Genes: ACSL5

67. (arm)
   (7Z)-tetradecenoic acid + ATP + CoA => pmet_HMR_2947  (endoplasmic reticulum)
   Genes: ACSL4 or ACSL3 or SLC27A2 or ACSL1 or ACSL5

68. (No1)
   0.0095785 prot_O60488 [extracellular] + pmet_HMR_2947 [endoplasmic reticulum] => (7Z)-tetradecenoyl-CoA [endoplasmic reticulum] + AMP [endoplasmic reticulum] + PPi [endoplasmic reticulum]
   Genes: ACSL4

69. (reversible) (arm)
   (7Z)-tetradecenoyl-CoA + AMP + PPi => pmet_HMR_2947_REV  (endoplasmic reticulum)
   Genes: ACSL4 or ACSL3 or SLC27A2 or ACSL1 or ACSL5

70. (reversible) (No1)
   0.00023148 prot_O60488 [extracellular] + pmet_HMR_2947_REV [endoplasmic reticulum] => (7Z)-tetradecenoic acid [endoplasmic reticulum] + ATP [endoplasmic reticulum] + CoA [endoplasmic reticulum]
   Genes: ACSL4

71. (reversible) (No2)
   0.00023148 prot_O95573 [extracellular] + pmet_HMR_2947_REV [endoplasmic reticulum] => (7Z)-tetradecenoic acid [endoplasmic reticulum] + ATP [endoplasmic reticulum] + CoA [endoplasmic reticulum]
   Genes: ACSL3

72. (reversible) (No3)
   0.00023148 prot_O14975 [extracellular] + pmet_HMR_2947_REV [endoplasmic reticulum] => (7Z)-tetradecenoic acid [endoplasmic reticulum] + ATP [endoplasmic reticulum] + CoA [endoplasmic reticulum]
   Genes: SLC27A2

73. (reversible) (No4)
   0.00023148 prot_P33121 [extracellular] + pmet_HMR_2947_REV [endoplasmic reticulum] => (7Z)-tetradecenoic acid [endoplasmic reticulum] + ATP [endoplasmic reticulum] + CoA [endoplasmic reticulum]
   Genes: ACSL1

74. (reversible) (No5)
   0.00023148 prot_Q9ULC5 [extracellular] + pmet_HMR_2947_REV [endoplasmic reticulum] => (7Z)-tetradecenoic acid [endoplasmic reticulum] + ATP [endoplasmic reticulum] + CoA [endoplasmic reticulum]
   Genes: ACSL5

75. (No2)
   0.0095785 prot_O95573 [extracellular] + pmet_HMR_2947 [endoplasmic reticulum] => (7Z)-tetradecenoyl-CoA [endoplasmic reticulum] + AMP [endoplasmic reticulum] + PPi [endoplasmic reticulum]
   Genes: ACSL3

76. (No3)
   0.0095785 prot_O14975 [extracellular] + pmet_HMR_2947 [endoplasmic reticulum] => (7Z)-tetradecenoyl-CoA [endoplasmic reticulum] + AMP [endoplasmic reticulum] + PPi [endoplasmic reticulum]
   Genes: SLC27A2

77. (No4)
   0.0095785 prot_P33121 [extracellular] + pmet_HMR_2947 [endoplasmic reticulum] => (7Z)-tetradecenoyl-CoA [endoplasmic reticulum] + AMP [endoplasmic reticulum] + PPi [endoplasmic reticulum]
   Genes: ACSL1

78. (No5)
   0.0095785 prot_Q9ULC5 [extracellular] + pmet_HMR_2947 [endoplasmic reticulum] => (7Z)-tetradecenoyl-CoA [endoplasmic reticulum] + AMP [endoplasmic reticulum] + PPi [endoplasmic reticulum]
   Genes: ACSL5

79. (arm)
   AMP + pentadecanoyl-CoA + PPi => pmet_HMR_2948  (endoplasmic reticulum)
   Genes: ACSL4 or ACSL3 or SLC27A2 or ACSL1 or ACSL5

80. (No1)
   0.00023148 prot_O60488 [extracellular] + pmet_HMR_2948 [endoplasmic reticulum] => ATP [endoplasmic reticulum] + CoA [endoplasmic reticulum] + pentadecylic acid [endoplasmic reticulum]
   Genes: ACSL4

81. (reversible) (arm)
   ATP + CoA + pentadecylic acid => pmet_HMR_2948_REV  (endoplasmic reticulum)
   Genes: ACSL4 or ACSL3 or SLC27A2 or ACSL1 or ACSL5

82. (reversible) (No1)
   0.0095785 prot_O60488 [extracellular] + pmet_HMR_2948_REV [endoplasmic reticulum] => AMP [endoplasmic reticulum] + pentadecanoyl-CoA [endoplasmic reticulum] + PPi [endoplasmic reticulum]
   Genes: ACSL4

83. (reversible) (No2)
   0.0095785 prot_O95573 [extracellular] + pmet_HMR_2948_REV [endoplasmic reticulum] => AMP [endoplasmic reticulum] + pentadecanoyl-CoA [endoplasmic reticulum] + PPi [endoplasmic reticulum]
   Genes: ACSL3

84. (reversible) (No3)
   0.0095785 prot_O14975 [extracellular] + pmet_HMR_2948_REV [endoplasmic reticulum] => AMP [endoplasmic reticulum] + pentadecanoyl-CoA [endoplasmic reticulum] + PPi [endoplasmic reticulum]
   Genes: SLC27A2

85. (reversible) (No4)
   0.0095785 prot_P33121 [extracellular] + pmet_HMR_2948_REV [endoplasmic reticulum] => AMP [endoplasmic reticulum] + pentadecanoyl-CoA [endoplasmic reticulum] + PPi [endoplasmic reticulum]
   Genes: ACSL1

86. (reversible) (No5)
   0.0095785 prot_Q9ULC5 [extracellular] + pmet_HMR_2948_REV [endoplasmic reticulum] => AMP [endoplasmic reticulum] + pentadecanoyl-CoA [endoplasmic reticulum] + PPi [endoplasmic reticulum]
   Genes: ACSL5

87. (No2)
   0.00023148 prot_O95573 [extracellular] + pmet_HMR_2948 [endoplasmic reticulum] => ATP [endoplasmic reticulum] + CoA [endoplasmic reticulum] + pentadecylic acid [endoplasmic reticulum]
   Genes: ACSL3

88. (No3)
   0.00023148 prot_O14975 [extracellular] + pmet_HMR_2948 [endoplasmic reticulum] => ATP [endoplasmic reticulum] + CoA [endoplasmic reticulum] + pentadecylic acid [endoplasmic reticulum]
   Genes: SLC27A2

89. (No4)
   0.00023148 prot_P33121 [extracellular] + pmet_HMR_2948 [endoplasmic reticulum] => ATP [endoplasmic reticulum] + CoA [endoplasmic reticulum] + pentadecylic acid [endoplasmic reticulum]
   Genes: ACSL1

90. (No5)
   0.00023148 prot_Q9ULC5 [extracellular] + pmet_HMR_2948 [endoplasmic reticulum] => ATP [endoplasmic reticulum] + CoA [endoplasmic reticulum] + pentadecylic acid [endoplasmic reticulum]
   Genes: ACSL5

91. (arm)
   AMP + palmitoyl-CoA + PPi => pmet_HMR_2949  (endoplasmic reticulum)
   Genes: ACSL4 or ACSL3 or SLC27A2 or ACSL1 or ACSL5

92. (No1)
   0.00023148 prot_O60488 [extracellular] + pmet_HMR_2949 [endoplasmic reticulum] => ATP [endoplasmic reticulum] + CoA [endoplasmic reticulum] + palmitate [endoplasmic reticulum]
   Genes: ACSL4

93. (reversible) (arm)
   ATP + CoA + palmitate => pmet_HMR_2949_REV  (endoplasmic reticulum)
   Genes: ACSL4 or ACSL3 or SLC27A2 or ACSL1 or ACSL5

94. (reversible) (No1)
   0.0095785 prot_O60488 [extracellular] + pmet_HMR_2949_REV [endoplasmic reticulum] => AMP [endoplasmic reticulum] + palmitoyl-CoA [endoplasmic reticulum] + PPi [endoplasmic reticulum]
   Genes: ACSL4

95. (reversible) (No2)
   0.0095785 prot_O95573 [extracellular] + pmet_HMR_2949_REV [endoplasmic reticulum] => AMP [endoplasmic reticulum] + palmitoyl-CoA [endoplasmic reticulum] + PPi [endoplasmic reticulum]
   Genes: ACSL3

96. (reversible) (No3)
   0.0095785 prot_O14975 [extracellular] + pmet_HMR_2949_REV [endoplasmic reticulum] => AMP [endoplasmic reticulum] + palmitoyl-CoA [endoplasmic reticulum] + PPi [endoplasmic reticulum]
   Genes: SLC27A2

97. (reversible) (No4)
   0.0095785 prot_P33121 [extracellular] + pmet_HMR_2949_REV [endoplasmic reticulum] => AMP [endoplasmic reticulum] + palmitoyl-CoA [endoplasmic reticulum] + PPi [endoplasmic reticulum]
   Genes: ACSL1

98. (reversible) (No5)
   0.0095785 prot_Q9ULC5 [extracellular] + pmet_HMR_2949_REV [endoplasmic reticulum] => AMP [endoplasmic reticulum] + palmitoyl-CoA [endoplasmic reticulum] + PPi [endoplasmic reticulum]
   Genes: ACSL5

99. (No2)
   0.00023148 prot_O95573 [extracellular] + pmet_HMR_2949 [endoplasmic reticulum] => ATP [endoplasmic reticulum] + CoA [endoplasmic reticulum] + palmitate [endoplasmic reticulum]
   Genes: ACSL3

100. (No3)
   0.00023148 prot_O14975 [extracellular] + pmet_HMR_2949 [endoplasmic reticulum] => ATP [endoplasmic reticulum] + CoA [endoplasmic reticulum] + palmitate [endoplasmic reticulum]
   Genes: SLC27A2

101. (No4)
   0.00023148 prot_P33121 [extracellular] + pmet_HMR_2949 [endoplasmic reticulum] => ATP [endoplasmic reticulum] + CoA [endoplasmic reticulum] + palmitate [endoplasmic reticulum]
   Genes: ACSL1

102. (No5)
   0.00023148 prot_Q9ULC5 [extracellular] + pmet_HMR_2949 [endoplasmic reticulum] => ATP [endoplasmic reticulum] + CoA [endoplasmic reticulum] + palmitate [endoplasmic reticulum]
   Genes: ACSL5

103. (arm)
   7-hexadecenoyl-CoA + AMP + PPi => pmet_HMR_2951  (endoplasmic reticulum)
   Genes: ACSL4 or ACSL3 or SLC27A2 or ACSL1 or ACSL5

104. (No1)
   0.00023148 prot_O60488 [extracellular] + pmet_HMR_2951 [endoplasmic reticulum] => 7-palmitoleic acid [endoplasmic reticulum] + ATP [endoplasmic reticulum] + CoA [endoplasmic reticulum]
   Genes: ACSL4

105. (reversible) (arm)
   7-palmitoleic acid + ATP + CoA => pmet_HMR_2951_REV  (endoplasmic reticulum)
   Genes: ACSL4 or ACSL3 or SLC27A2 or ACSL1 or ACSL5

106. (reversible) (No1)
   0.0095785 prot_O60488 [extracellular] + pmet_HMR_2951_REV [endoplasmic reticulum] => 7-hexadecenoyl-CoA [endoplasmic reticulum] + AMP [endoplasmic reticulum] + PPi [endoplasmic reticulum]
   Genes: ACSL4

107. (reversible) (No2)
   0.0095785 prot_O95573 [extracellular] + pmet_HMR_2951_REV [endoplasmic reticulum] => 7-hexadecenoyl-CoA [endoplasmic reticulum] + AMP [endoplasmic reticulum] + PPi [endoplasmic reticulum]
   Genes: ACSL3

108. (reversible) (No3)
   0.0095785 prot_O14975 [extracellular] + pmet_HMR_2951_REV [endoplasmic reticulum] => 7-hexadecenoyl-CoA [endoplasmic reticulum] + AMP [endoplasmic reticulum] + PPi [endoplasmic reticulum]
   Genes: SLC27A2

109. (reversible) (No4)
   0.0095785 prot_P33121 [extracellular] + pmet_HMR_2951_REV [endoplasmic reticulum] => 7-hexadecenoyl-CoA [endoplasmic reticulum] + AMP [endoplasmic reticulum] + PPi [endoplasmic reticulum]
   Genes: ACSL1

110. (reversible) (No5)
   0.0095785 prot_Q9ULC5 [extracellular] + pmet_HMR_2951_REV [endoplasmic reticulum] => 7-hexadecenoyl-CoA [endoplasmic reticulum] + AMP [endoplasmic reticulum] + PPi [endoplasmic reticulum]
   Genes: ACSL5

111. (No2)
   0.00023148 prot_O95573 [extracellular] + pmet_HMR_2951 [endoplasmic reticulum] => 7-palmitoleic acid [endoplasmic reticulum] + ATP [endoplasmic reticulum] + CoA [endoplasmic reticulum]
   Genes: ACSL3

112. (No3)
   0.00023148 prot_O14975 [extracellular] + pmet_HMR_2951 [endoplasmic reticulum] => 7-palmitoleic acid [endoplasmic reticulum] + ATP [endoplasmic reticulum] + CoA [endoplasmic reticulum]
   Genes: SLC27A2

113. (No4)
   0.00023148 prot_P33121 [extracellular] + pmet_HMR_2951 [endoplasmic reticulum] => 7-palmitoleic acid [endoplasmic reticulum] + ATP [endoplasmic reticulum] + CoA [endoplasmic reticulum]
   Genes: ACSL1

114. (No5)
   0.00023148 prot_Q9ULC5 [extracellular] + pmet_HMR_2951 [endoplasmic reticulum] => 7-palmitoleic acid [endoplasmic reticulum] + ATP [endoplasmic reticulum] + CoA [endoplasmic reticulum]
   Genes: ACSL5

115. (arm)
   AMP + palmitoleoyl-CoA + PPi => pmet_HMR_2952  (endoplasmic reticulum)
   Genes: ACSL4 or ACSL3 or SLC27A2 or ACSL1 or ACSL5

116. (No1)
   0.00023148 prot_O60488 [extracellular] + pmet_HMR_2952 [endoplasmic reticulum] => ATP [endoplasmic reticulum] + CoA [endoplasmic reticulum] + palmitolate [endoplasmic reticulum]
   Genes: ACSL4

117. (reversible) (arm)
   ATP + CoA + palmitolate => pmet_HMR_2952_REV  (endoplasmic reticulum)
   Genes: ACSL4 or ACSL3 or SLC27A2 or ACSL1 or ACSL5

118. (reversible) (No1)
   0.0095785 prot_O60488 [extracellular] + pmet_HMR_2952_REV [endoplasmic reticulum] => AMP [endoplasmic reticulum] + palmitoleoyl-CoA [endoplasmic reticulum] + PPi [endoplasmic reticulum]
   Genes: ACSL4

119. (reversible) (No2)
   0.0095785 prot_O95573 [extracellular] + pmet_HMR_2952_REV [endoplasmic reticulum] => AMP [endoplasmic reticulum] + palmitoleoyl-CoA [endoplasmic reticulum] + PPi [endoplasmic reticulum]
   Genes: ACSL3

120. (reversible) (No3)
   0.0095785 prot_O14975 [extracellular] + pmet_HMR_2952_REV [endoplasmic reticulum] => AMP [endoplasmic reticulum] + palmitoleoyl-CoA [endoplasmic reticulum] + PPi [endoplasmic reticulum]
   Genes: SLC27A2

121. (reversible) (No4)
   0.0095785 prot_P33121 [extracellular] + pmet_HMR_2952_REV [endoplasmic reticulum] => AMP [endoplasmic reticulum] + palmitoleoyl-CoA [endoplasmic reticulum] + PPi [endoplasmic reticulum]
   Genes: ACSL1

122. (reversible) (No5)
   0.0095785 prot_Q9ULC5 [extracellular] + pmet_HMR_2952_REV [endoplasmic reticulum] => AMP [endoplasmic reticulum] + palmitoleoyl-CoA [endoplasmic reticulum] + PPi [endoplasmic reticulum]
   Genes: ACSL5

123. (No2)
   0.00023148 prot_O95573 [extracellular] + pmet_HMR_2952 [endoplasmic reticulum] => ATP [endoplasmic reticulum] + CoA [endoplasmic reticulum] + palmitolate [endoplasmic reticulum]
   Genes: ACSL3

124. (No3)
   0.00023148 prot_O14975 [extracellular] + pmet_HMR_2952 [endoplasmic reticulum] => ATP [endoplasmic reticulum] + CoA [endoplasmic reticulum] + palmitolate [endoplasmic reticulum]
   Genes: SLC27A2

125. (No4)
   0.00023148 prot_P33121 [extracellular] + pmet_HMR_2952 [endoplasmic reticulum] => ATP [endoplasmic reticulum] + CoA [endoplasmic reticulum] + palmitolate [endoplasmic reticulum]
   Genes: ACSL1

126. (No5)
   0.00023148 prot_Q9ULC5 [extracellular] + pmet_HMR_2952 [endoplasmic reticulum] => ATP [endoplasmic reticulum] + CoA [endoplasmic reticulum] + palmitolate [endoplasmic reticulum]
   Genes: ACSL5

127. (arm)
   AMP + heptadecanoyl-CoA + PPi => pmet_HMR_2954  (endoplasmic reticulum)
   Genes: ACSL4 or ACSL3 or SLC27A2 or ACSL1 or ACSL5

128. (No1)
   0.00023148 prot_O60488 [extracellular] + pmet_HMR_2954 [endoplasmic reticulum] => ATP [endoplasmic reticulum] + CoA [endoplasmic reticulum] + margaric acid [endoplasmic reticulum]
   Genes: ACSL4

129. (reversible) (arm)
   ATP + CoA + margaric acid => pmet_HMR_2954_REV  (endoplasmic reticulum)
   Genes: ACSL4 or ACSL3 or SLC27A2 or ACSL1 or ACSL5

130. (reversible) (No1)
   0.0095785 prot_O60488 [extracellular] + pmet_HMR_2954_REV [endoplasmic reticulum] => AMP [endoplasmic reticulum] + heptadecanoyl-CoA [endoplasmic reticulum] + PPi [endoplasmic reticulum]
   Genes: ACSL4

131. (reversible) (No2)
   0.0095785 prot_O95573 [extracellular] + pmet_HMR_2954_REV [endoplasmic reticulum] => AMP [endoplasmic reticulum] + heptadecanoyl-CoA [endoplasmic reticulum] + PPi [endoplasmic reticulum]
   Genes: ACSL3

132. (reversible) (No3)
   0.0095785 prot_O14975 [extracellular] + pmet_HMR_2954_REV [endoplasmic reticulum] => AMP [endoplasmic reticulum] + heptadecanoyl-CoA [endoplasmic reticulum] + PPi [endoplasmic reticulum]
   Genes: SLC27A2

133. (reversible) (No4)
   0.0095785 prot_P33121 [extracellular] + pmet_HMR_2954_REV [endoplasmic reticulum] => AMP [endoplasmic reticulum] + heptadecanoyl-CoA [endoplasmic reticulum] + PPi [endoplasmic reticulum]
   Genes: ACSL1

134. (reversible) (No5)
   0.0095785 prot_Q9ULC5 [extracellular] + pmet_HMR_2954_REV [endoplasmic reticulum] => AMP [endoplasmic reticulum] + heptadecanoyl-CoA [endoplasmic reticulum] + PPi [endoplasmic reticulum]
   Genes: ACSL5

135. (No2)
   0.00023148 prot_O95573 [extracellular] + pmet_HMR_2954 [endoplasmic reticulum] => ATP [endoplasmic reticulum] + CoA [endoplasmic reticulum] + margaric acid [endoplasmic reticulum]
   Genes: ACSL3

136. (No3)
   0.00023148 prot_O14975 [extracellular] + pmet_HMR_2954 [endoplasmic reticulum] => ATP [endoplasmic reticulum] + CoA [endoplasmic reticulum] + margaric acid [endoplasmic reticulum]
   Genes: SLC27A2

137. (No4)
   0.00023148 prot_P33121 [extracellular] + pmet_HMR_2954 [endoplasmic reticulum] => ATP [endoplasmic reticulum] + CoA [endoplasmic reticulum] + margaric acid [endoplasmic reticulum]
   Genes: ACSL1

138. (No5)
   0.00023148 prot_Q9ULC5 [extracellular] + pmet_HMR_2954 [endoplasmic reticulum] => ATP [endoplasmic reticulum] + CoA [endoplasmic reticulum] + margaric acid [endoplasmic reticulum]
   Genes: ACSL5

139. (arm)
   (10Z)-heptadecenoic acid + ATP + CoA => pmet_HMR_2955  (endoplasmic reticulum)
   Genes: ACSL4 or ACSL3 or SLC27A2 or ACSL1 or ACSL5

140. (No1)
   0.0095785 prot_O60488 [extracellular] + pmet_HMR_2955 [endoplasmic reticulum] => (10Z)-heptadecenoyl-CoA [endoplasmic reticulum] + AMP [endoplasmic reticulum] + PPi [endoplasmic reticulum]
   Genes: ACSL4

141. (reversible) (arm)
   (10Z)-heptadecenoyl-CoA + AMP + PPi => pmet_HMR_2955_REV  (endoplasmic reticulum)
   Genes: ACSL4 or ACSL3 or SLC27A2 or ACSL1 or ACSL5

142. (reversible) (No1)
   0.00023148 prot_O60488 [extracellular] + pmet_HMR_2955_REV [endoplasmic reticulum] => (10Z)-heptadecenoic acid [endoplasmic reticulum] + ATP [endoplasmic reticulum] + CoA [endoplasmic reticulum]
   Genes: ACSL4

143. (reversible) (No2)
   0.00023148 prot_O95573 [extracellular] + pmet_HMR_2955_REV [endoplasmic reticulum] => (10Z)-heptadecenoic acid [endoplasmic reticulum] + ATP [endoplasmic reticulum] + CoA [endoplasmic reticulum]
   Genes: ACSL3

144. (reversible) (No3)
   0.00023148 prot_O14975 [extracellular] + pmet_HMR_2955_REV [endoplasmic reticulum] => (10Z)-heptadecenoic acid [endoplasmic reticulum] + ATP [endoplasmic reticulum] + CoA [endoplasmic reticulum]
   Genes: SLC27A2

145. (reversible) (No4)
   0.00023148 prot_P33121 [extracellular] + pmet_HMR_2955_REV [endoplasmic reticulum] => (10Z)-heptadecenoic acid [endoplasmic reticulum] + ATP [endoplasmic reticulum] + CoA [endoplasmic reticulum]
   Genes: ACSL1

146. (reversible) (No5)
   0.00023148 prot_Q9ULC5 [extracellular] + pmet_HMR_2955_REV [endoplasmic reticulum] => (10Z)-heptadecenoic acid [endoplasmic reticulum] + ATP [endoplasmic reticulum] + CoA [endoplasmic reticulum]
   Genes: ACSL5

147. (No2)
   0.0095785 prot_O95573 [extracellular] + pmet_HMR_2955 [endoplasmic reticulum] => (10Z)-heptadecenoyl-CoA [endoplasmic reticulum] + AMP [endoplasmic reticulum] + PPi [endoplasmic reticulum]
   Genes: ACSL3

148. (No3)
   0.0095785 prot_O14975 [extracellular] + pmet_HMR_2955 [endoplasmic reticulum] => (10Z)-heptadecenoyl-CoA [endoplasmic reticulum] + AMP [endoplasmic reticulum] + PPi [endoplasmic reticulum]
   Genes: SLC27A2

149. (No4)
   0.0095785 prot_P33121 [extracellular] + pmet_HMR_2955 [endoplasmic reticulum] => (10Z)-heptadecenoyl-CoA [endoplasmic reticulum] + AMP [endoplasmic reticulum] + PPi [endoplasmic reticulum]
   Genes: ACSL1

150. (No5)
   0.0095785 prot_Q9ULC5 [extracellular] + pmet_HMR_2955 [endoplasmic reticulum] => (10Z)-heptadecenoyl-CoA [endoplasmic reticulum] + AMP [endoplasmic reticulum] + PPi [endoplasmic reticulum]
   Genes: ACSL5

151. (arm)
   9-heptadecenoyl-CoA + AMP + PPi => pmet_HMR_2956  (endoplasmic reticulum)
   Genes: ACSL4 or ACSL3 or SLC27A2 or ACSL1 or ACSL5

152. (No1)
   0.00023148 prot_O60488 [extracellular] + pmet_HMR_2956 [endoplasmic reticulum] => 9-heptadecylenic acid [endoplasmic reticulum] + ATP [endoplasmic reticulum] + CoA [endoplasmic reticulum]
   Genes: ACSL4

153. (reversible) (arm)
   9-heptadecylenic acid + ATP + CoA => pmet_HMR_2956_REV  (endoplasmic reticulum)
   Genes: ACSL4 or ACSL3 or SLC27A2 or ACSL1 or ACSL5

154. (reversible) (No1)
   0.0095785 prot_O60488 [extracellular] + pmet_HMR_2956_REV [endoplasmic reticulum] => 9-heptadecenoyl-CoA [endoplasmic reticulum] + AMP [endoplasmic reticulum] + PPi [endoplasmic reticulum]
   Genes: ACSL4

155. (reversible) (No2)
   0.0095785 prot_O95573 [extracellular] + pmet_HMR_2956_REV [endoplasmic reticulum] => 9-heptadecenoyl-CoA [endoplasmic reticulum] + AMP [endoplasmic reticulum] + PPi [endoplasmic reticulum]
   Genes: ACSL3

156. (reversible) (No3)
   0.0095785 prot_O14975 [extracellular] + pmet_HMR_2956_REV [endoplasmic reticulum] => 9-heptadecenoyl-CoA [endoplasmic reticulum] + AMP [endoplasmic reticulum] + PPi [endoplasmic reticulum]
   Genes: SLC27A2

157. (reversible) (No4)
   0.0095785 prot_P33121 [extracellular] + pmet_HMR_2956_REV [endoplasmic reticulum] => 9-heptadecenoyl-CoA [endoplasmic reticulum] + AMP [endoplasmic reticulum] + PPi [endoplasmic reticulum]
   Genes: ACSL1

158. (reversible) (No5)
   0.0095785 prot_Q9ULC5 [extracellular] + pmet_HMR_2956_REV [endoplasmic reticulum] => 9-heptadecenoyl-CoA [endoplasmic reticulum] + AMP [endoplasmic reticulum] + PPi [endoplasmic reticulum]
   Genes: ACSL5

159. (No2)
   0.00023148 prot_O95573 [extracellular] + pmet_HMR_2956 [endoplasmic reticulum] => 9-heptadecylenic acid [endoplasmic reticulum] + ATP [endoplasmic reticulum] + CoA [endoplasmic reticulum]
   Genes: ACSL3

160. (No3)
   0.00023148 prot_O14975 [extracellular] + pmet_HMR_2956 [endoplasmic reticulum] => 9-heptadecylenic acid [endoplasmic reticulum] + ATP [endoplasmic reticulum] + CoA [endoplasmic reticulum]
   Genes: SLC27A2

161. (No4)
   0.00023148 prot_P33121 [extracellular] + pmet_HMR_2956 [endoplasmic reticulum] => 9-heptadecylenic acid [endoplasmic reticulum] + ATP [endoplasmic reticulum] + CoA [endoplasmic reticulum]
   Genes: ACSL1

162. (No5)
   0.00023148 prot_Q9ULC5 [extracellular] + pmet_HMR_2956 [endoplasmic reticulum] => 9-heptadecylenic acid [endoplasmic reticulum] + ATP [endoplasmic reticulum] + CoA [endoplasmic reticulum]
   Genes: ACSL5

163. (arm)
   AMP + PPi + stearoyl-CoA => pmet_HMR_2957  (endoplasmic reticulum)
   Genes: ACSL4 or ACOT2 or ACSL3 or SLC27A2 or ACSL1 or ACSL5

164. (No1)
   0.00023148 prot_O60488 [extracellular] + pmet_HMR_2957 [endoplasmic reticulum] => ATP [endoplasmic reticulum] + CoA [endoplasmic reticulum] + stearate [endoplasmic reticulum]
   Genes: ACSL4

165. (reversible) (arm)
   ATP + CoA + stearate => pmet_HMR_2957_REV  (endoplasmic reticulum)
   Genes: ACSL4 or ACOT2 or ACSL3 or SLC27A2 or ACSL1 or ACSL5

166. (reversible) (No1)
   0.0095785 prot_O60488 [extracellular] + pmet_HMR_2957_REV [endoplasmic reticulum] => AMP [endoplasmic reticulum] + PPi [endoplasmic reticulum] + stearoyl-CoA [endoplasmic reticulum]
   Genes: ACSL4

167. (reversible) (No2)
   8.4175e-07 prot_P49753 [extracellular] + pmet_HMR_2957_REV [endoplasmic reticulum] => AMP [endoplasmic reticulum] + PPi [endoplasmic reticulum] + stearoyl-CoA [endoplasmic reticulum]
   Genes: ACOT2

168. (reversible) (No3)
   0.0095785 prot_O95573 [extracellular] + pmet_HMR_2957_REV [endoplasmic reticulum] => AMP [endoplasmic reticulum] + PPi [endoplasmic reticulum] + stearoyl-CoA [endoplasmic reticulum]
   Genes: ACSL3

Subsystem: Fatty acid activation (endoplasmic reticular)